Cysteine and methionine metabolism in Acinetobacter baylyi ADP1
Subsystem of Acinetobacter_sp._ADP1_SEED_model (yw595/SEED), a genome-scale metabolic model of Acinetobacter baylyi ADP1. It holds 11 reactions and 14 genes.
The model file names no subsystems; reactions are grouped by the subsystem or pathway that their identifiers have in BiGG, VMH, KEGG or MetaCyc, so a group may be only a fragment of its pathway.

1. S-Adenosyl-L-homocysteine hydrolase (rxn00141), EC 3.3.1.1
   H2O + S-Adenosyl-homocysteine -> Homocysteine + Adenosine  (cytosol)
   Genes: peg.2179

2. 5-Methyltetrahydrofolate:L-homocysteine S-methyltransferase (rxn00693), EC 2.1.1.14
   Homocysteine + 5-Methyltetrahydrofolate -> L-Methionine + Tetrahydrofolate  (cytosol)
   Genes: peg.1141

3. ATP:L-methione S-adenosyltransferase (rxn00126), EC 2.5.1.6
   H2O + ATP + L-Methionine -> Phosphate + PPi + S-Adenosyl-L-methionine  (cytosol)
   Genes: peg.1941

4. 5-Methyltetrahydropteroyltri-L-glutamate:L-homocysteine (rxn03052), EC 2.1.1.14
   Homocysteine + 5-Methyltetrahydropteroyltri-L-glutamate -> L-Methionine + Tetrahydropteroyltri-L-glutamate  (cytosol)
   Genes: peg.3182

5. serine O-acetyltransferase (rxn00423), EC 2.3.1.30
   Acetyl-CoA + L-Serine <-> CoA + O-Acetyl-L-serine  (cytosol)
   Genes: (peg.1984) or (peg.1402) or (peg.1685)

6. O3-Acetyl-L-serine acetate-lyase (adding hydrogen sulfide) (rxn00649), EC 2.5.1.65
   H2S + O-Acetyl-L-serine <-> Acetate + H+ + L-Cysteine  (cytosol)
   Genes: (peg.1475) or (peg.2785)

7. O-Acetyl-L-homoserine succinate-lyase (adding cysteine) (rxn02302), EC 2.5.1.49
   L-Cysteine + O-Acetyl-L-homoserine -> Acetate + Cystathionine  (cytosol)
   Genes: peg.2206

8. S-Adenosyl-L-homocysteine homocysteinylribohydrolase (rxn00143), EC 3.2.2.9
   H2O + S-Adenosyl-homocysteine <-> Adenine + S-Ribosylhomocysteine  (cytosol)
   Genes: peg.577

9. Acetyl-CoA:L-homoserine O-acetyltransferase (rxn01303), EC 2.3.1.31
   Acetyl-CoA + L-Homoserine <-> CoA + O-Acetyl-L-homoserine  (cytosol)
   Genes: peg.1292

10. O-Acetyl-L-homoserine acetate-lyase (adding methanethiol) (rxn00952), EC 2.5.1.49
   H2S + O-Acetyl-L-homoserine -> Acetate + H+ + Homocysteine  (cytosol)
   Genes: (peg.3061) or (peg.2206)

11. D-Cysteine sulfide-lyase (deaminating) (rxn01365), EC 4.4.1.15
   H2O + D-Cysteine -> NH3 + Pyruvate + H2S  (cytosol)
   Genes: peg.559